ZS_bin_23_pep (JianfengLiu1/Biohydrogen_GEMs_iMeta): Transport, Outer Membrane
Organism: an organism or community that the file does not name
7 reactions.
The model file names no subsystems; reactions are grouped by the subsystem or pathway that their identifiers have in BiGG, VMH, KEGG or MetaCyc, so a group may be only a fragment of its pathway.

1. Hexadecanoate transport via facilitated irreversible diffusion (extracellular to periplasm) (HDCAtexi)
   Hexadecanoate (n-C16:0) [extracellular space] => Hexadecanoate (n-C16:0) [periplasm]
   Rhea 45256, 45257; MetaNetX MNXR99101

2. Inosine transport via diffusion (extracellular to periplasm) (INStex)
   Inosine [extracellular space] <=> Inosine [periplasm]
   MetaNetX MNXR100849

3. Octadecanoate transport via facilitated irreversible diffusion (extracellular to periplasm) (OCDCAtexi)
   Octadecanoate (n-C18:0) [extracellular space] => Octadecanoate (n-C18:0) [periplasm]
   Rhea 39807, 39808; MetaNetX MNXR99109

4. Octadecenoate (n-C18:1) transport via facilitated irreversible diffusion (extracellular to periplasm) (OCDCEAtexi)
   Octadecenoate (n-C18:1) [extracellular space] => Octadecenoate (n-C18:1) [periplasm]
   Rhea 33655, 33656; MetaNetX MNXR99110

5. R 3 Hydroxy acid transport diffusion C100  extracellular to periplasm (RHA100tex)
   3 hydroxydecanoic acid [periplasm] <=> 3 hydroxydecanoic acid [extracellular space]

6. R 3 Hydroxy acid transport diffusion C60  extracellular to periplasm (RHA60tex)
   3 hydroxyhexanoic acid [periplasm] <=> 3 hydroxyhexanoic acid [extracellular space]

7. Tetradecenoate transport via facilitated irreversible diffusion (extracellular to periplasm) (TTDCEAtexi)
   Tetradecenoate (n-C14:1) [extracellular space] => Tetradecenoate (n-C14:1) [periplasm]
   MetaNetX MNXR99096